Cardiolipin Biosynthesis CL(15:0/15:1(9Z)/20:1(13Z)/22:1(11Z)) (SMP0010877, PW011735)

Organism: Saccharomyces cerevisiae
Category: Metabolic

Description
The biosynthesis of cardiolipin (CL) begins in the endoplasmic reticulum. Glycerone phosphate interacts with an NADPH resulting in the release of NADP and glycerol 3-phosphate. Glycerol 3-phosphate reacts with glycerol-3-phosphate O-acyltransferase resulting in the release of 1-acyl-sn-glycerol 3-phosphate (lysophosphatidic acid or LysoPA). The resulting compound reacts with an acyl-CoA via lysophosphatidate acyltransferase, resulting in the release of a phosphatidic acid (PA or 1,2-diacyl-sn-glycerol 3-phosphate). Phosphatidic acid is transported to the mitochondrial outer membrane. Once in, it gets transported into the mitochondrial inner membrane. The phosphatidic acid reacts with cytidine triphosphate through a phosphatidate cytidyltransferase resulting in the release of a CDP-diacylglycerol (CDP-DG). The resulting compound reacts with a glycerol 3-phosphate through a CDP-diacylglycerol-glycerol-3-phosphate 3-phosphatidyltransferase resulting in the release of cytidine monophosphate and phosphatidylglycerophosphate (PGP). PGP reacts with phosphatidylglycerophosphatase GEP4 resulting in the release of phosphatidylglycerol (PG). PG reacts with a CDP-DG through a cardiolipin synthase resulting in the release of CL and cytidine monophosphate. Cardiolipin remodelling begins with the removal of an acyl chain to form 1-monolysocardiolipin (1-MLCL) via the lipase Cld1p. This is followed by the enzyme Taz1p transferring an acyl chain from a phospholipid (e.g. phosphatidylcholine) to reform cardiolipin.

Proteins
Glycerol-3-phosphate O-acyltransferase 2 (GPT2, P36148); Glycerol-3-phosphate O-acyltransferase 1 (SCT1, P32784); acyl-CoA:lyso-phospholipid acyltransferase (ALE1, Q08548); Probable 1-acyl-sn-glycerol-3-phosphate acyltransferase (SLC1, P33333); Lipase 4 (TGL4, P36165); Lysophosphatidic acid:oleoyl-CoA acyltransferase 1 (LOA1, Q06508); Lipase 5 (TGL5, Q12043); CDP-diacylglycerol--glycerol-3-phosphate 3-phosphatidyltransferase (PGS1, P25578); Phosphatidate cytidylyltransferase, mitochondrial (TAM41, P53230); Phosphatidylglycerophosphatase GEP4, mitochondrial (GEP4, P38812); Protein UPS1, mitochondrial (UPS1, Q05776); Mitochondrial distribution and morphology protein 34 (MDM34, P53083); Phosphatidate cytidylyltransferase (CDS1, P38221); Mitochondrial distribution and morphology protein 35 (MDM35, O60200); Maintenance of mitochondrial morphology protein 1 (MMM1, P41800); Mitochondrial distribution and morphology protein 10 (MDM10, P18409); Mitochondrial distribution and morphology protein 12 (MDM12, Q92328); Cardiolipin synthase (CMP-forming) (CRD1, Q07560); lipase Cldp1 (CENPK1137D_3078, N1P9W4); transacylase Taz1p (CENPK1137D_1833, N1NWI7)

Metabolites
(2E)-Hexadecenoyl-CoA; 1-MLCL(0:0/16:0/16:0/16:0); 1-palmitoylglycerol 3-phosphate; 2-MLCL(16:0/16:0/16:0/0:0); CDP-DG(15:0/15:1(9Z)); CDP-DG(16:0/16:0); CL(15:0/15:1(9Z)/20:1(13Z)/22:1(11Z)); Coenzyme A; Cytidine monophosphate; Cytidine triphosphate; Glycerol 3-phosphate; Glycerone phosphate; Hydrogen Ion; NADP; NADPH; PA(15:0/15:1(9Z)); PG(15:0/15:1(9Z)); PGP(15:0/15:1(9Z)); Palmityl-CoA; Phosphate; Pyrophosphate; Water

Steps
1. Hydrogen Ion + Glycerone phosphate + NADPH => NADP + Glycerol 3-phosphate
2. (2E)-Hexadecenoyl-CoA + Glycerol 3-phosphate => Coenzyme A + 1-palmitoylglycerol 3-phosphate; enzyme: Glycerol-3-phosphate O-acyltransferase (GPT2, SCT1)
3. Palmityl-CoA + 1-palmitoylglycerol 3-phosphate => Coenzyme A + PA(15:0/15:1(9Z)); enzyme: oleoyl-CoA: lysophosphatidate acyltransferase (LOA1, ALE1, TGL4, SLC1, TGL5)
4. Transport: PA(15:0/15:1(9Z)) [Mitochondrial Outer Membrane] => PA(15:0/15:1(9Z)) [Inner Membrane]; transporter: Ups1/Mdm35p heterodimer (UPS1, MDM35)
5. Transport: PA(15:0/15:1(9Z)) [Endoplasmic Reticulum] => PA(15:0/15:1(9Z)) [Mitochondrial Outer Membrane]; transporter: ERMES COMPLEX (MMM1, MDM12, MDM10, MDM34)
6. PA(15:0/15:1(9Z)) + Cytidine triphosphate + Hydrogen Ion => CDP-DG(15:0/15:1(9Z)) + Pyrophosphate; enzyme: Phosphatidate cytidylyltransferase (CDS1, TAM41); EC 2.7.7.41
7. CDP-DG(15:0/15:1(9Z)) + Glycerol 3-phosphate => PGP(15:0/15:1(9Z)) + Cytidine monophosphate + Hydrogen Ion; enzyme: CDP-diacylglycerol--glycerol-3-phosphate 3-phosphatidyltransferase (PGS1); EC 2.7.8.5
8. PGP(15:0/15:1(9Z)) + Water => PG(15:0/15:1(9Z)) + Phosphate; enzyme: Phosphatidylglycerophosphatase GEP4, mitochondrial (GEP4); EC 3.1.3.27
9. PG(15:0/15:1(9Z)) + CDP-DG(16:0/16:0) => Cytidine monophosphate + Hydrogen Ion + CL(15:0/15:1(9Z)/20:1(13Z)/22:1(11Z)); enzyme: Cardiolipin synthase (CMP-forming) (CRD1); EC 2.7.8.41
10. CL(15:0/15:1(9Z)/20:1(13Z)/22:1(11Z)) => CL(15:0/15:1(9Z)/20:1(13Z)/22:1(11Z)) (the change is not specified)
11. CL(15:0/15:1(9Z)/20:1(13Z)/22:1(11Z)) => 1-MLCL(0:0/16:0/16:0/16:0); enzyme: lipase Cldp1 (CENPK1137D_3078)
12. 1-MLCL(0:0/16:0/16:0/16:0) => 2-MLCL(16:0/16:0/16:0/0:0)
13. 2-MLCL(16:0/16:0/16:0/0:0) => 2-MLCL(16:0/16:0/16:0/0:0) (the change is not specified)
14. 2-MLCL(16:0/16:0/16:0/0:0) => CL(15:0/15:1(9Z)/20:1(13Z)/22:1(11Z)); enzyme: transacylase Taz1p (CENPK1137D_1833)